Valine, leucine, and isoleucine metabolism in Acinetobacter calcoaceticus TG19588
Subsystem of AGORA2 Acinetobacter calcoaceticus TG19588, a genome-scale metabolic model of Acinetobacter calcoaceticus TG19588, version 2.01. It holds 38 reactions and 59 genes.

1. 3-hydroxyisobutyryl-CoA hydrolase (3HBCOAHL), EC 3.1.2.4
   (S)-3-Hydroxyisobutyryl-CoA + Water → 3-hydroxy-2-methylpropanoate + Coenzyme A + proton  (cytosol)
   Genes: (B790_RS0102400 or B790_RS0118045) or (B790_RS0102400 or B790_RS0118045)

2. 3 hydroxyisobutyrate dehydrogenase (HIBD), EC 1.1.1.31
   3-hydroxy-2-methylpropanoate + Nicotinamide adenine dinucleotide → 2-methyl-3-oxopropanoate + proton + Nicotinamide adenine dinucleotide - reduced  (cytosol)
   Genes: (WP_017389914.1 or B790_RS0102010 or B790_RS0118065 or mmsB [WP_005049112.1]) or (B790_RS0112285 or B790_RS0116875 or B790_RS0103890 or B790_RS0103535 or B790_RS0109575) or (mmsB [WP_005049112.1] or B790_RS0118065 or B790_RS0102010 or WP_017389914.1)

3. methylmalonate-semialdehyde dehydrogenase (MMSAD1), EC 1.2.1.27
   2-methyl-3-oxopropanoate + Coenzyme A + Nicotinamide adenine dinucleotide → Carbon dioxide + Nicotinamide adenine dinucleotide - reduced + Propanoyl-CoA  (cytosol)
   Genes: B790_RS0100650 or B790_RS0118070

4. acyl-CoA dehydrogenase (Isobutiryl-CoA) (ACOADH2), EC 1.3.8.1
   2 isobutyryl-CoA(4-) + O2 → 2 2-Methylprop-2-enoyl-CoA + 2 Water  (cytosol)
   Genes: B790_RS0116300 or B790_RS0110650 or B790_RS0114060 or B790_RS0109570 or B790_RS0105060 or B790_RS0102140 or B790_RS0118055 or B790_RS0110370 or B790_RS0103520 or B790_RS0103575

5. 2-Methylpropanoyl-coa[c]:(acceptor) 2,3-oxidoreductase (IBCOAMPO), EC 1.3.8.1, 1.3.8.7, 1.3.99.12
   Flavin adenine dinucleotide oxidized + isobutyryl-CoA(4-) ⇌ 2-Methylprop-2-enoyl-CoA + Flavin adenine dinucleotide reduced  (cytosol)
   Genes: B790_RS0102145

6. L-2-aminohexanedioate:L-cysteine:L-valine ligase (AMP-forming, valine-inverting) (AHCVL)
   L-2-aminoadipate(1-) + 3 ATP + L-cysteine + Water + L-valine ⇌ 3 AMP + delta(L-2-Aminoadipyl)-L-cysteinyl-D-valine + 3 proton + 3 Diphosphate  (cytosol)
   Genes: WP_017390128.1

7. dihydroxy-acid dehydratase (2,3-dihydroxy-3-methylbutanoate) (DHAD1), EC 4.2.1.9
   (R)-2,3-Dihydroxy-3-methylbutanoate → 3-methyl-2-oxobutanoate + Water  (cytosol)
   Genes: 1221294.3.3188.peg

8. 3-methyl-2-oxobutanoate synthase (3MOBS), EC 2.3.3.13, 4.1.3.12
   3-Carboxy-3-hydroxy-4-methylpentanoate + Coenzyme A + proton ⇌ 3-methyl-2-oxobutanoate + Acetyl-CoA + Water  (cytosol)
   Genes: 1221294.3.2587.peg

9. Valine Transaminase (VALTA), EC 2.6.1.42, 2.6.1.6
   2-Oxoglutarate + L-valine ⇌ 3-methyl-2-oxobutanoate + L-glutamate  (cytosol)
   Genes: 1221294.3.3262_18.peg

10. Isoleucine Transaminase (ILETA), EC 2.6.1.42
   2-Oxoglutarate + L-isoleucine ⇌ 3-methyl-2-oxopentanoate + L-glutamate  (cytosol)
   Genes: 1221294.3.3262_18.peg

11. 2-oxoisovalerate dehydrogenase (acylating; 3-methyl-2-oxopentanoate) (OIVD3), EC 1.2.1.25
   3-methyl-2-oxopentanoate + Coenzyme A + Nicotinamide adenine dinucleotide → 2-methylbutanoyl-CoA(4-) + Carbon dioxide + Nicotinamide adenine dinucleotide - reduced  (cytosol)

12. (S)-2-methylbutanoyl-coa[c]:acceptor 2,3-oxidoreductase (2MECOAOX), EC 1.3.8.1, 1.3.8.7, 1.3.99.12
   2-methylbutanoyl-CoA(4-) + Flavin adenine dinucleotide oxidized ⇌ 2-methylcrotonoyl-CoA(4-) + Flavin adenine dinucleotide reduced  (cytosol)
   Genes: B790_RS0102145

13. (S)-2-methylbutanoyl-CoA:oxygen 2,3-oxidoreductase (ACOAD20), EC 1.3.8.1
   2 2-methylbutanoyl-CoA(4-) + O2 → 2 2-methylcrotonoyl-CoA(4-) + 2 Water  (cytosol)
   Genes: (B790_RS0118015 or B790_RS0100095) or (B790_RS0110650 or B790_RS0116300 or B790_RS0109570 or B790_RS0114060 or B790_RS0102140 or B790_RS0105060 or B790_RS0103520 or B790_RS0103575 or B790_RS0118055 or B790_RS0110370)

14. Leucine Transaminase (LEUTA), EC 2.6.1.42, 2.6.1.6, 2.6.1.67
   2-Oxoglutarate + L-leucine ⇌ 4-methyl-2-oxopentanoate + L-glutamate  (cytosol)
   Genes: 1221294.3.3262_18.peg

15. 2-oxoisovalerate dehydrogenase (acylating; 4-methyl-2-oxopentaoate) (OIVD1r), EC 1.2.1.25
   4-methyl-2-oxopentanoate + Coenzyme A + Nicotinamide adenine dinucleotide ⇌ Carbon dioxide + Isovaleryl-CoA + Nicotinamide adenine dinucleotide - reduced  (cytosol)

16. 3-Methylbutanoyl-CoA:(acceptor) 2,3-oxidoreductase (ACOAD8), EC 1.3.8.4
   Flavin adenine dinucleotide oxidized + Isovaleryl-CoA ⇌ 3-methylbut-2-enoyl-CoA(4-) + Flavin adenine dinucleotide reduced  (cytosol)
   Genes: B790_RS0103440

17. Methylcrotonyl-CoA carboxylase (MCCCr), EC 6.4.1.4
   3-methylbut-2-enoyl-CoA(4-) + ATP + Bicarbonate ⇌ trans-3-methylglutaconyl-CoA(5-) + ADP + proton + hydrogenphosphate  (cytosol)
   Genes: B790_RS0103455 or (unknown gene and B790_RS0103445)

18. (S)-3-Hydroxy-3-methylglutaryl-CoA hydro-lyase (MGCOAH), EC 4.2.1.18
   Hydroxymethylglutaryl-CoA ⇌ trans-3-methylglutaconyl-CoA(5-) + Water  (cytosol)
   Genes: B790_RS0103450 or B790_RS0103450

19. (2R,3S)-3-methylmalate:NAD+ oxidoreductase (IPMD2)
   D-erythro-3-Methylmalate + Nicotinamide adenine dinucleotide → 2-Oxobutanoate + Carbon dioxide + Nicotinamide adenine dinucleotide - reduced  (cytosol)
   Genes: 1221294.3.2531.peg

20. (S)-2-Aceto-2-hydroxybutanoate pyruvate-lyase (carboxylating) (ACHBPL), EC 2.2.1.6
   2-Oxobutanoate + Hydroxy ethyl Thiamin diphosphate ⇌ (S)-2-Aceto-2-hydroxybutanoate + Thiamine diphosphate  (cytosol)
   Genes: 1221294.3.2654_6.peg or 1221294.3.2655_7.peg

21. (S)-2-Aceto-2-hydroxybutanoate isomerase (2AHBUTI), EC 1.1.1.86, 5.4.99.3
   (S)-2-Aceto-2-hydroxybutanoate ⇌ (R)-3-Hydroxy-3-methyl-2-oxopentanoate  (cytosol)
   Genes: (B790_RS0113500 or ilvC [WP_004641176.1]) or (B790_RS0113500 or ilvC [WP_004641176.1])

22. (R)-2,3-Dihydroxy-3-methylpentanoate:NADP+ oxidoreductase (23DHMPO), EC 1.1.1.86
   (R)-2,3-Dihydroxy-3-methylpentanoate + Nicotinamide adenine dinucleotide phosphate ⇌ (R)-3-Hydroxy-3-methyl-2-oxopentanoate + proton + Nicotinamide adenine dinucleotide phosphate - reduced  (cytosol)
   Genes: (ilvC [WP_004641176.1] or B790_RS0113500) or (B790_RS0113500 or ilvC [WP_004641176.1])

23. ketol-acid reductoisomerase (2-Acetolactate) (KARA2), EC 1.1.1.86
   (S)-2-Aceto-2-hydroxybutanoate + proton + Nicotinamide adenine dinucleotide phosphate - reduced ⇌ (R)-2,3-Dihydroxy-3-methylpentanoate + Nicotinamide adenine dinucleotide phosphate  (cytosol)
   Genes: 1221294.3.2656.peg

24. Dihydroxy-acid dehydratase (2,3-dihydroxy-3-methylpentanoate) (DHAD2), EC 4.2.1.9
   (R)-2,3-Dihydroxy-3-methylpentanoate → 3-methyl-2-oxopentanoate + Water  (cytosol)
   Genes: 1221294.3.3188.peg

25. pyruvatethiamin diphosphate acetaldehydetransferase (ACLS_a), EC 2.2.1.6
   proton + Pyruvate + Thiamine diphosphate → Carbon dioxide + Hydroxy ethyl Thiamin diphosphate  (cytosol)
   Genes: B790_RS0111045 or ((B790_RS0113495 or ilvN [WP_001215920.1]) and B790_RS0113490) or B790_RS0115540 or B790_RS0111045

26. 2-Acetolactate pyruvate-lyase (carboxylating) (ACLS_b), EC 2.2.1.6
   (S)-2-Acetolactate + Thiamine diphosphate ⇌ Hydroxy ethyl Thiamin diphosphate + Pyruvate  (cytosol)
   Genes: 1221294.3.2654_6.peg or 1221294.3.2655_7.peg

27. Lipoamide synthase (LPAMS), EC 1.2.4.1
   S-Acetyldihydrolipoamide + Thiamine diphosphate → Hydroxy ethyl Thiamin diphosphate + lipoamide  (cytosol)
   Genes: B790_RS0115540

28. 3-isopropylmalate dehydrogenase (EC 1.1.1.85) (IPMDr)
   3-Carboxy-2-hydroxy-4-methylpentanoate + Nicotinamide adenine dinucleotide ⇌ 3-Carboxy-4-methyl-2-oxopentanoate + proton + Nicotinamide adenine dinucleotide - reduced  (cytosol)
   Genes: 1221294.3.2531.peg

29. 2-Oxo-4-methyl-3-carboxypentanoate decarboxylation (OMCDC), EC 1.1.1.85
   3-Carboxy-4-methyl-2-oxopentanoate + proton → 4-methyl-2-oxopentanoate + Carbon dioxide  (cytosol)

30. 3-isopropylmalate dehydratase (IPPMIa), EC 4.2.1.33
   3-Carboxy-2-hydroxy-4-methylpentanoate ⇌ 2-Isopropylmaleate + Water  (cytosol)
   Genes: 1221294.3.2528_15.peg or 1221294.3.2529_16.peg

31. 2-isopropylmalate hydratase (IPPMIb), EC 4.2.1.33
   2-Isopropylmaleate + Water ⇌ 3-Carboxy-3-hydroxy-4-methylpentanoate  (cytosol)
   Genes: 1221294.3.2528_15.peg or 1221294.3.2529_16.peg

32. ketol-acid reductoisomerase (2,3-dihydroxy-3-methylbutanoate) (KARA1), EC 1.1.1.86
   (R)-2,3-Dihydroxy-3-methylbutanoate + Nicotinamide adenine dinucleotide phosphate ⇌ (S)-2-Acetolactate + proton + Nicotinamide adenine dinucleotide phosphate - reduced  (cytosol)
   Genes: 1221294.3.2656.peg

33. (S)-2-Acetolactate isomerase (ALACI), EC 5.4.99.3, 1.1.1.86
   (S)-2-Acetolactate ⇌ 2-Oxo-3-hydroxyisovalerate  (cytosol)
   Genes: 1221294.3.2656.peg

34. ketol-acid reductoisomerase (2,3-dihydroxy-3-methylbutanoate) (KARA3), EC 1.1.1.86
   (R)-2,3-Dihydroxy-3-methylbutanoate + Nicotinamide adenine dinucleotide phosphate ⇌ 2-Oxo-3-hydroxyisovalerate + proton + Nicotinamide adenine dinucleotide phosphate - reduced  (cytosol)
   Genes: 1221294.3.2656.peg

35. 2-Methylacetyl-CoA thiolase (MACCOAT), EC 2.3.1.16
   2-methylacetoacetyl-CoA(4-) + Coenzyme A → Acetyl-CoA + Propanoyl-CoA  (cytosol)
   Genes: B790_RS0112280 or B790_RS0109080 or B790_RS0116880 or B790_RS0101780 or B790_RS0116925

36. (2R,3S)-2-methylmalyl-CoA hydro-lyase (2-methylfumaryl-CoA-forming) (MMCOAHL)
   L-erythro-3-Methylmalyl-CoA ⇌ Water + proton + Mesaconyl-CoA  (cytosol)
   Genes: B790_RS0105930 or DY143_RS00705 [WP_003655631.1] or B790_RS0113620 or B790_RS0111525 or B790_RS0103560 or B790_RS0118050 or B790_RS0112285

37. methylmalonate-semialdehyde dehydrogenase (malonic semialdehyde) (MMSAD3), EC 1.2.1.27
   Coenzyme A + 3-oxopropanoate + Nicotinamide adenine dinucleotide → Acetyl-CoA + Carbon dioxide + Nicotinamide adenine dinucleotide - reduced  (cytosol)
   Genes: B790_RS0100650 or B790_RS0118070

38. 3-oxoacid CoA-transferase (Succinyl-CoA: acetoacetate) (OCOAT1), EC 2.8.3.5
   Acetoacetate + Succinyl-CoA → Acetoacetyl-CoA + Succinate  (cytosol)
   Genes: B790_RS0101765